One subsystem of Bradyrhizobium japonicum (jmcamza/biotech-strains-gems), a genome-scale metabolic model of Bradyrhizobium japonicum: 83 reactions and 100 genes.
The model file names no subsystems; reactions are grouped by the subsystem or pathway that their identifiers have in BiGG, VMH, KEGG or MetaCyc, so a group may be only a fragment of its pathway.

1. Acetoin transport via ABC system
   ATP [cytosol] + H2O [cytosol] + R Acetoin [extracellular space] → ADP [cytosol] + H+ [cytosol] + Phosphate [cytosol] + R Acetoin [cytosol]

2. Adenosine transport in via proton symport
   Adenosine [extracellular space] + H+ [extracellular space] → Adenosine [cytosol] + H+ [cytosol]
   Genes: WP_014494244.1

3. L-alanine transport via ABC system
   ATP [cytosol] + H2O [cytosol] + L-Alanine [extracellular space] → ADP [cytosol] + L-Alanine [cytosol] + H+ [cytosol] + Phosphate [cytosol]
   Genes: WP_014492617.1 and WP_014493865.1 and WP_014498439.1 and WP_014498440.1 and WP_039229064.1

4. L-arabinose transport via ABC system, EC 3.6.3.17
   ATP [cytosol] + H2O [cytosol] + L-Arabinose [extracellular space] → ADP [cytosol] + L-Arabinose [cytosol] + H+ [cytosol] + Phosphate [cytosol]
   Genes: WP_014496590.1 or (WP_014493425.1 and QIH94_RS11695 and WP_014496590.1)

5. L aspartate reversible transport via proton symport
   L-Aspartate [extracellular space] + H+ [extracellular space] ⇌ L-Aspartate [cytosol] + H+ [cytosol]
   Genes: WP_014490316.1

6. Butanesulfonate transport via ABC system
   ATP [cytosol] + H2O [cytosol] + Butanesulfonate [extracellular space] → ADP [cytosol] + H+ [cytosol] + Phosphate [cytosol] + Butanesulfonate [cytosol]
   Genes: WP_014491110.1 and QIH94_RS12485 and WP_014496618.1

7. Calcium transport inout via proton antiporter
   Calcium [cytosol] + H+ [extracellular space] ⇌ H+ [cytosol] + Calcium [extracellular space]
   Genes: WP_014492438.1

8. Cadminum transport out via antiport
   Cadmium [cytosol] + H+ [extracellular space] + Potassium [extracellular space] → H+ [cytosol] + Potassium [cytosol] + Cadmium [extracellular space]

9. Choline sulfate transport in via ABC system
   ATP [cytosol] + H2O [cytosol] + Choline sulfate [extracellular space] → ADP [cytosol] + H+ [cytosol] + Phosphate [cytosol] + Choline sulfate [cytosol]

10. Citrate transport in via Zn complex
   Citrate [extracellular space] + H+ [extracellular space] + Zinc [extracellular space] → Citrate [cytosol] + H+ [cytosol] + Zinc [cytosol]

11. Cobalt (Co+2) transport via diffusion (extracellular to cytoplasm)
   Co2+ [cytosol] ⇌ Co2+ [extracellular space]
   Genes: WP_014494126.1

12. Copper export via ATPase, EC 3.6.3.4
   ATP [cytosol] + Cu2+ [cytosol] + H2O [cytosol] → ADP [cytosol] + H+ [cytosol] + Phosphate [cytosol] + Cu2+ [extracellular space]
   Genes: WP_014490858.1 or WP_014494907.1

13. Cytidine transport in via proton symport
   Cytidine [extracellular space] + H+ [extracellular space] → Cytidine [cytosol] + H+ [cytosol]
   Genes: WP_014494244.1

14. Diacetyl transport out via proton antiport
   H+ [extracellular space] + Diacetyl [cytosol] → H+ [cytosol] + Diacetyl [extracellular space]

15. Dextrin transport in via proton symport
   H+ [extracellular space] + Dextrin [extracellular space] → H+ [cytosol] + Dextrin [cytosol]

16. Dipeptide transport via ABC system  cgly
   ATP [cytosol] + H2O [cytosol] + Cys-Gly [extracellular space] → ADP [cytosol] + Cys-Gly [cytosol] + H+ [cytosol] + Phosphate [cytosol]
   Genes: WP_014492844.1 and WP_014496507.1 and WP_014496510.1 and WP_014498241.1

17. 1-deoxy-d-xyluose transport
   1-deoxy-D-xylulose [extracellular space] ⇌ 1-deoxy-D-xylulose [periplasm]

18. Ethanesulfonate transport via ABC system
   ATP [cytosol] + H2O [cytosol] + Ethanesulfonate [extracellular space] → ADP [cytosol] + H+ [cytosol] + Phosphate [cytosol] + Ethanesulfonate [cytosol]
   Genes: WP_014491110.1 and QIH94_RS12485 and WP_014496618.1

19. Iron (II) transport via ABC system
   ATP [cytosol] + H2O [cytosol] + Fe2+ [extracellular space] → ADP [cytosol] + Fe2+ [cytosol] + H+ [cytosol] + Phosphate [cytosol]
   Genes: WP_014490588.1 or WP_014496414.1 or WP_028170665.1

20. Iron (III) transport via ABC system, EC 3.6.3.30
   ATP [cytosol] + H2O [cytosol] + Fe3+ [extracellular space] → ADP [cytosol] + Fe3+ [cytosol] + H+ [cytosol] + Phosphate [cytosol]
   Genes: WP_014496414.1

21. Ferric iron uptake, plasma membrane
   Fe3+ [extracellular space] → Fe3+ [cytosol]
   Genes: WP_014495278.1

22. Folate transport via proton simport
   H+ [extracellular space] + Folate [extracellular space] ⇌ H+ [cytosol] + Folate [cytosol]

23. D-fructose transport via PEP:Pyr PTS
   Phosphoenolpyruvate [cytosol] + D-Fructose [extracellular space] → D-Fructose 1-phosphate [cytosol] + Pyruvate [cytosol]
   Genes: ptsN or (ptsN and ptsP and QIH94_RS40555)

24. Fumarate reversible transport via symport
   Fumarate [extracellular space] + H+ [extracellular space] ⇌ Fumarate [cytosol] + H+ [cytosol]
   Genes: WP_028169552.1

25. D-galactose transport via ABC system, EC 3.6.3.17
   ATP [cytosol] + H2O [cytosol] + D-Galactose [extracellular space] → ADP [cytosol] + D-Galactose [cytosol] + H+ [cytosol] + Phosphate [cytosol]
   Genes: WP_014495210.1 and QIH94_RS26140 and WP_014496443.1

26. D-galactonate transport via proton symport, reversible
   D-Galactonate [extracellular space] + H+ [extracellular space] ⇌ D-Galactonate [cytosol] + H+ [cytosol]
   Genes: WP_014493793.1

27. Galactarate transport in via proton symport
   H+ [extracellular space] + D Galactarate [extracellular space] → H+ [cytosol] + D Galactarate [cytosol]
   Genes: WP_014493967.1

28. D-galacturonate transport via proton symport, reversible
   D-Galacturonate [extracellular space] + H+ [extracellular space] ⇌ D-Galacturonate [cytosol] + H+ [cytosol]
   Genes: WP_014491203.1 or WP_014493793.1

29. D-glucose transport via ABC system, EC 3.6.3.17
   ATP [cytosol] + H2O [cytosol] + D-Glucose [extracellular space] → ADP [cytosol] + D-Glucose [cytosol] + H+ [cytosol] + Phosphate [cytosol]
   Genes: (QIH94_RS08410 and WP_014495208.1 and WP_014497104.1) or (WP_014495210.1 and QIH94_RS26140 and WP_014496443.1)

30. D-glucuronate transport via proton symport, reversible
   D-Glucuronate [extracellular space] + H+ [extracellular space] ⇌ D-Glucuronate [cytosol] + H+ [cytosol]
   Genes: WP_014491203.1 or WP_014493793.1

31. L-glutamine transport via ABC system, EC 3.6.3.21
   ATP [cytosol] + H2O [cytosol] + L-Glutamine [extracellular space] → ADP [cytosol] + L-Glutamine [cytosol] + H+ [cytosol] + Phosphate [cytosol]
   Genes: WP_014491372.1 and WP_014495128.1 and WP_014497666.1

32. L-glutamate transport via ABC system, EC 3.6.3.21
   ATP [cytosol] + H2O [cytosol] + L-Glutamate [extracellular space] → ADP [cytosol] + L-Glutamate [cytosol] + H+ [cytosol] + Phosphate [cytosol]
   Genes: QIH94_RS09020 and WP_028149547.1

33. L glutamate transport via proton symport  reversible
   L-Glutamate [extracellular space] + H+ [extracellular space] ⇌ L-Glutamate [cytosol] + H+ [cytosol]
   Genes: WP_014490316.1

34. Na+/glutamate symport
   L-Glutamate [extracellular space] + Sodium [extracellular space] → L-Glutamate [cytosol] + Sodium [cytosol]
   Genes: WP_014490316.1

35. Glycerol 3 phosphate transport in via proton symport
   Glycerol 3-phosphate [extracellular space] + H+ [extracellular space] → Glycerol 3-phosphate [cytosol] + H+ [cytosol]
   Genes: WP_014493023.1

36. Glycine transport via ABC system
   ATP [cytosol] + H2O [cytosol] + Glycine [periplasm] → ADP [cytosol] + Glycine [cytosol] + H+ [cytosol] + Phosphate [cytosol]
   Genes: QIH94_RS22865 and WP_014495416.1 and QIH94_RS22880 and WP_014496909.1

37. Glycine betaine transport via proton symport, reversible
   Glycine betaine [extracellular space] + H+ [extracellular space] ⇌ Glycine betaine [cytosol] + H+ [cytosol]

38. Sn-Glycerol 3-phosphate transport via ABC system, EC 3.6.3.20
   ATP [cytosol] + H2O [cytosol] + Glycerol 3-phosphate [extracellular space] → ADP [cytosol] + Glycerol 3-phosphate [cytosol] + H+ [cytosol] + Phosphate [cytosol]
   Genes: WP_014490910.1 and WP_014491233.1 and QIH94_RS26155 and WP_028169716.1

39. Glycerol transport via uniport (facilitated diffusion)
   Glycerol [extracellular space] → Glycerol [cytosol]
   Genes: WP_014493601.1

40. Hexanesulfonate transport via ABC system
   ATP [cytosol] + H2O [cytosol] + Hexanesulfonate [extracellular space] → ADP [cytosol] + H+ [cytosol] + Phosphate [cytosol] + Hexanesulfonate [cytosol]
   Genes: WP_014491110.1 and QIH94_RS12485 and WP_014496618.1

41. Ydroxyphenylacetate transport in via proton symporter
   H+ [extracellular space] + 4-Hydroxyphenylacetate [extracellular space] ⇌ H+ [cytosol] + 4-Hydroxyphenylacetate [cytosol]
   Genes: WP_014492992.1

42. L-isoleucine transport via ABC system
   ATP [cytosol] + H2O [cytosol] + L-Isoleucine [extracellular space] → ADP [cytosol] + H+ [cytosol] + L-Isoleucine [cytosol] + Phosphate [cytosol]
   Genes: WP_014492617.1 and WP_014493865.1 and WP_014498439.1 and WP_014498440.1 and WP_039229064.1

43. Inositol transport in via proton symport
   H+ [extracellular space] + Myo-Inositol [extracellular space] ⇌ H+ [cytosol] + Myo-Inositol [cytosol]
   Genes: WP_014494608.1

44. Isethionate transport via ABC system
   ATP [cytosol] + H2O [cytosol] + Isethionate [extracellular space] → ADP [cytosol] + H+ [cytosol] + Phosphate [cytosol] + Isethionate [cytosol]
   Genes: WP_014491110.1 and QIH94_RS12485 and WP_014496618.1

45. Potassium ABC transporter, EC 3.6.3.12
   ATP [cytosol] + H2O [cytosol] + Potassium [extracellular space] → ADP [cytosol] + H+ [cytosol] + Potassium [cytosol] + Phosphate [cytosol]
   Genes: WP_014492774.1 and WP_014492775.1 and WP_014492776.1

46. Potassium transport via uniport (facilitated diffusion)
   Potassium [extracellular space] → Potassium [cytosol]
   Genes: WP_014494112.1

47. Lactose transport via ABC system (import)
   ATP [cytosol] + H2O [cytosol] + Lactose [extracellular space] → ADP [cytosol] + H+ [cytosol] + Lactose [cytosol] + Phosphate [cytosol]
   Genes: WP_014495739.1 and WP_014498556.1 and WP_043900283.1

48. L-leucine transport via ABC system
   ATP [cytosol] + H2O [cytosol] + L-Leucine [extracellular space] → ADP [cytosol] + H+ [cytosol] + L-Leucine [cytosol] + Phosphate [cytosol]
   Genes: WP_014492617.1 and WP_014493865.1 and WP_014498439.1 and WP_014498440.1 and WP_039229064.1

49. L LACt3
   L-Lactate [cytosol] + H+ [extracellular space] → H+ [cytosol] + L-Lactate [extracellular space]
   Genes: WP_014494336.1

50. L lysine transport out via proton antiport reversible
   L-Lysine [cytosol] + H+ [extracellular space] → H+ [cytosol] + L-Lysine [extracellular space]
   Genes: WP_014492118.1

51. L malate reversible transport via proton symport
   H+ [extracellular space] + L-Malate [extracellular space] ⇌ H+ [cytosol] + L-Malate [cytosol]
   Genes: WP_028169552.1

52. Maltose transport via ABC system, EC 3.6.3.19
   ATP [cytosol] + H2O [cytosol] + Maltose [extracellular space] → ADP [cytosol] + H+ [cytosol] + Maltose [cytosol] + Phosphate [cytosol]
   Genes: (QIH94_RS08410 and WP_014495208.1 and WP_014497104.1) or (WP_014495210.1 and QIH94_RS26140 and WP_014496443.1)

53. MALTHPabc
   ATP [cytosol] + H2O [cytosol] + Maltoheptaose [extracellular space] → ADP [cytosol] + H+ [cytosol] + Maltoheptaose [cytosol] + Phosphate [cytosol]
   Genes: QIH94_RS08410 and WP_014495208.1 and WP_014497104.1

54. Maltotriose transport via ABC system, EC 3.6.3
   ATP [cytosol] + H2O [cytosol] + Maltotriose [extracellular space] → ADP [cytosol] + H+ [cytosol] + Maltotriose [cytosol] + Phosphate [cytosol]
   Genes: WP_014495210.1 and QIH94_RS26140 and WP_014496443.1

55. Melibiose transport via ABC system (import)
   ATP [cytosol] + H2O [cytosol] + Melibiose [extracellular space] → ADP [cytosol] + H+ [cytosol] + Melibiose [cytosol] + Phosphate [cytosol]
   Genes: WP_014495210.1 and QIH94_RS26140 and WP_014496443.1

56. L-methionine transport via ABC system
   ATP [cytosol] + H2O [cytosol] + L-Methionine [extracellular space] → ADP [cytosol] + H+ [cytosol] + L-Methionine [cytosol] + Phosphate [cytosol]
   Genes: QIH94_RS22485 and WP_028170609.1 and WP_039229392.1

57. Magnesium transport in/out via permease (no H+)
   Magnesium [extracellular space] → Magnesium [cytosol]
   Genes: WP_014494126.1 or WP_028169898.1

58. Manganese transport in via proton symport
   H+ [extracellular space] + Mn2+ [extracellular space] → H+ [cytosol] + Mn2+ [cytosol]
   Genes: WP_014494764.1 or WP_041958803.1 or WP_080588611.1

59. Methanesulfonate transport via ABC system
   ATP [cytosol] + H2O [cytosol] + Methanesulfonate [extracellular space] → ADP [cytosol] + H+ [cytosol] + Methanesulfonate [cytosol] + Phosphate [cytosol]
   Genes: WP_014491110.1 and QIH94_RS12485 and WP_014496618.1

60. Sodium proton antiporter (H:NA is 2)
   Sodium [cytosol] + 2 H+ [extracellular space] → 2 H+ [cytosol] + Sodium [extracellular space]
   Genes: WP_014496184.1

61. Nickel transport via ABC system, EC 3.6.3.24
   ATP [cytosol] + H2O [cytosol] + Nickel [extracellular space] → ADP [cytosol] + H+ [cytosol] + Nickel [cytosol] + Phosphate [cytosol]
   Genes: WP_039227607.1

62. O-antigen unit (O5) translocase
   H+ [periplasm] + Undecaprenyl diphosphate galactose-rhamnose-mannose-abequose-acetyl [cytosol] → H+ [cytosol] + Undecaprenyl diphosphate galactose-rhamnose-mannose-abequose-acetyl [periplasm]

63. O-antigen unit (O5) translocase
   Undecaprenyl diphosphate galactose-rhamnose-mannose-abequose-acetyl [periplasm] → Undecaprenyl diphosphate galactose-rhamnose-mannose-abequose-acetyl [extracellular space]

64. Phosphate transport via ABC system, EC 3.6.3.27
   ATP [cytosol] + H2O [cytosol] + Phosphate [extracellular space] → ADP [cytosol] + H+ [cytosol] + 2 Phosphate [cytosol]
   Genes: pstS and pstA and pstB and pstC

65. Phosphate transport in/out via three Na+ symporter
   3 Sodium [extracellular space] + Phosphate [extracellular space] → 3 Sodium [cytosol] + Phosphate [cytosol]
   Genes: WP_028170566.1

66. Putrescine transport via ABC system, EC 3.6.3.31
   ATP [cytosol] + H2O [cytosol] + Putrescine [extracellular space] → ADP [cytosol] + H+ [cytosol] + Phosphate [cytosol] + Putrescine [cytosol]
   Genes: WP_014492455.1 and WP_014492456.1 and WP_028170236.1 and WP_039228284.1

67. Agmatine/putrescine antiporter (periplasm)
   Putrescine [cytosol] + Agmatine [periplasm] ⇌ Agmatine [cytosol] + Putrescine [periplasm]
   Genes: WP_014495307.1

68. QUINtex
   Quinate [extracellular space] ⇌ Quinate [periplasm]
   Genes: WP_080593949.1

69. D-ribose transport via ABC system, EC 3.6.3.17
   ATP [cytosol] + H2O [cytosol] + D-Ribose [extracellular space] → ADP [cytosol] + H+ [cytosol] + Phosphate [cytosol] + D-Ribose [cytosol]
   Genes: (QIH94_RS08410 and WP_014495208.1 and WP_014497104.1) or (WP_014496608.1 and WP_014496609.1 and WP_014496610.1 and ytfQ)

70. SKMt2
   H+ [extracellular space] + Shikimate [extracellular space] ⇌ H+ [cytosol] + Shikimate [cytosol]
   Genes: WP_014494471.1

71. Sulfate transport in via proton symport
   H+ [extracellular space] + Sulfate [extracellular space] → H+ [cytosol] + Sulfate [cytosol]
   Genes: WP_014493013.1 or WP_028169837.1

72. Sulfur diffusion
   Sulfur [extracellular space] ⇌ Sulfur [cytosol]
   Genes: none (spontaneous)

73. Sulfoacetate transport via ABC system
   ATP [cytosol] + H2O [cytosol] + Sulfoacetate [extracellular space] → ADP [cytosol] + H+ [cytosol] + Phosphate [cytosol] + Sulfoacetate [cytosol]
   Genes: WP_014491110.1 and QIH94_RS12485 and WP_014496618.1

74. Sulfate transport via ABC system, EC 3.6.3.25
   ATP [cytosol] + H2O [cytosol] + Sulfate [extracellular space] → ADP [cytosol] + H+ [cytosol] + Phosphate [cytosol] + Sulfate [cytosol]
   Genes: WP_014491480.1

75. Tartrate/succinate antiporter
   Succinate [cytosol] + L-tartrate [extracellular space] ⇌ L-tartrate [cytosol] + Succinate [extracellular space]
   Genes: WP_014495323.1

76. Taurine transport via ABC system, EC 3.6.3.36
   ATP [cytosol] + H2O [cytosol] + Taurine [extracellular space] → ADP [cytosol] + H+ [cytosol] + Phosphate [cytosol] + Taurine [cytosol]
   Genes: WP_014491110.1 and QIH94_RS12485 and WP_014496618.1

77. Thymidine transport in via proton symport
   H+ [extracellular space] + Thymidine [extracellular space] → H+ [cytosol] + Thymidine [cytosol]
   Genes: WP_014494244.1

78. Trehalose  transport via ABC system
   ATP [cytosol] + H2O [cytosol] + Trehalose [extracellular space] → ADP [cytosol] + H+ [cytosol] + Phosphate [cytosol] + Trehalose [cytosol]
   Genes: QIH94_RS08410 and WP_014495208.1 and WP_014497104.1

79. Thiosulfate transport via ABC system, EC 3.6.3.25
   ATP [cytosol] + H2O [cytosol] + Thiosulfate [extracellular space] → ADP [cytosol] + H+ [cytosol] + Phosphate [cytosol] + Thiosulfate [cytosol]
   Genes: WP_014491480.1

80. Uracil transport in via proton symport
   H+ [extracellular space] + Uracil [extracellular space] → H+ [cytosol] + Uracil [cytosol]
   Genes: WP_028170364.1

81. L-valine transport via ABC system
   ATP [cytosol] + H2O [cytosol] + L-Valine [extracellular space] → ADP [cytosol] + H+ [cytosol] + Phosphate [cytosol] + L-Valine [cytosol]
   Genes: WP_014492617.1 and WP_014493865.1 and WP_014498439.1 and WP_014498440.1 and WP_039229064.1

82. D-xylose transport via ABC system
   ATP [cytosol] + H2O [cytosol] + D-Xylose [extracellular space] → ADP [cytosol] + H+ [cytosol] + Phosphate [cytosol] + D-Xylose [cytosol]
   Genes: (WP_014491328.1 and WP_014496501.1 and QIH94_RS28715) or (QIH94_RS08410 and WP_014495208.1 and WP_014497104.1) or (mmsB and WP_014496602.1 and WP_014496603.1)

83. D-xylose transport in via proton symport
   H+ [extracellular space] + D-Xylose [extracellular space] → H+ [cytosol] + D-Xylose [cytosol]
   Genes: WP_014494608.1

Genes: WP_014494244.1, WP_014495307.1, WP_014492617.1, WP_014493865.1, WP_014498439.1, WP_014498440.1, WP_039229064.1, WP_014496590.1, WP_014493425.1, QIH94_RS11695, WP_014490316.1, WP_014491110.1, QIH94_RS12485, WP_014496618.1, WP_014492438.1, WP_014494126.1, WP_014490858.1, WP_014494907.1, WP_014492844.1, WP_014496507.1, WP_014496510.1, WP_014498241.1, WP_014490588.1, WP_014496414.1, WP_028170665.1, WP_014495278.1, ptsN, ptsP, QIH94_RS40555, WP_028169552.1, WP_014495210.1, QIH94_RS26140, WP_014496443.1, WP_014493793.1, WP_014493967.1, WP_014491203.1, QIH94_RS08410, WP_014495208.1, WP_014497104.1, WP_014491372.1, WP_014495128.1, WP_014497666.1, QIH94_RS09020, WP_028149547.1, WP_014493023.1, QIH94_RS22865, WP_014495416.1, QIH94_RS22880, WP_014496909.1, WP_014490910.1, WP_014491233.1, QIH94_RS26155, WP_028169716.1, WP_014493601.1, WP_014492992.1, WP_014494608.1, WP_014492774.1, WP_014492775.1, WP_014492776.1, WP_014494112.1, WP_014495739.1, WP_014498556.1, WP_043900283.1, WP_014494336.1, WP_014492118.1, QIH94_RS22485, WP_028170609.1, WP_039229392.1, WP_028169898.1, WP_014494764.1, WP_041958803.1, WP_080588611.1, WP_014496184.1, WP_039227607.1, pstS, pstA, pstB, pstC, WP_028170566.1, WP_014492455.1, WP_014492456.1, WP_028170236.1, WP_039228284.1, WP_080593949.1, WP_014496608.1, WP_014496609.1, WP_014496610.1, ytfQ, WP_014494471.1, WP_014493013.1, WP_028169837.1, WP_014491480.1, WP_014495323.1, WP_028170364.1, WP_014491328.1, WP_014496501.1, QIH94_RS28715, mmsB, WP_014496602.1, WP_014496603.1

Subsystem: Transport